856.21 (emmamglass/Bacterial_Pathogens_GENRE_Database): Primary bile acid biosynthesis
Organism: Fusobacterium varium
4 reactions and 1 gene.
The model file names no subsystems; reactions are grouped by the subsystem or pathway that their identifiers have in BiGG, VMH, KEGG or MetaCyc, so a group may be only a fragment of its pathway.
Identifiers like fva:FV113G1_28320 are KEGG genes, often of other species, which seem to stand in for this genome's matching genes.

- Glycochenodeoxycholate + H2O ⇌ Chenodiol + Glycine in the cytosol. Glycochenodeoxycholate amidohydrolase (EC 3.5.1.24), encoded by fva:FV113G1_28320.
- Glycocholate + H2O ⇌ Cholate + Glycine in the cytosol. Glycocholate amidohydrolase (EC 3.5.1.24), encoded by fva:FV113G1_28320.
- Taurocholate + H2O ⇌ Taurine + Cholate in the cytosol. Taurocholate amidohydrolase (EC 3.5.1.24), encoded by fva:FV113G1_28320.
- Taurochenodeoxycholate + H2O ⇌ Taurine + Chenodiol in the cytosol. chenodeoxycholoyltaurine amidohydrolase (EC 3.5.1.24, 3.5.1.74), encoded by fva:FV113G1_28320.